# Other glycan degradation - Arthrobacter sp. Hiyo4
KEGG pathway arty00511
Organism: Arthrobacter sp. Hiyo4 (Prokaryotes > Bacteria > Actinomycetota > Arthrobacter)
Genes are placed on KEGG's reference pathway by orthology. The organism may not use every step.
Class: Metabolism > Glycan biosynthesis and metabolism

Genes:
AHiyo4_08980: alpha-mannosidase 2C1 [K01191; EC 3.2.1.24]
